One subsystem of blankName (saracardoso/Metabolic_Models), a genome-scale metabolic model of Homo sapiens: 6 reactions and 13 genes.

1. MAR06509, EC 3.6.1.9, 3.6.1.18
   FAD + H2O -> AMP + FMN + 2 H+  (cytosol)
   Genes: ENPP3 or ENPP1
   Evidence: PMID 11579996, 11946484, 1315502, 5636362, 8881717, 9211338 Closed in the default model.

2. MAR06507, EC 3.1.3.2
   FMN + H2O -> Pi + riboflavin  (cytosol)
   Genes: ACP3 or ACP5 or ACP4 or ACP1 or PXYLP1 or ACP6 or ACP7
   Evidence: PMID 12623014, 14630025

3. MAR06506, EC 2.7.1.26
   ATP + riboflavin -> ADP + FMN + H+  (cytosol)
   Genes: RFK
   Evidence: PMID 12623014, 14630025

4. MAR06508, EC 2.7.7.2
   ATP + FMN + H+ -> FAD + PPi  (cytosol)
   Genes: FLAD1 or LENEP
   Evidence: PMID 16643857, 2157358, 6298797 Closed in the default model.

5. MAR06510, EC 1.5.1.38
   FAD + H+ + NADH -> FADH2 + NAD+  (cytosol)
   Evidence: PMID 10620517 Closed in the default model.

6. MAR06511, EC 1.5.1.30
   FAD + H+ + NADPH -> FADH2 + NADP+  (cytosol)
   Genes: BLVRB
   Evidence: PMID 10620517

Subsystem: Riboflavin metabolism